Peptidoglycan biosynthesis in Loigolactobacillus bifermentans DSM 20003
Subsystem of Lactobacillus bifermentans DSM 20003 (Tjmoutinho/Lactobacillus), a genome-scale metabolic model of Loigolactobacillus bifermentans DSM 20003. It holds 7 reactions and 5 genes.
The model file names no subsystems; reactions are grouped by the subsystem or pathway that their identifiers have in BiGG, VMH, KEGG or MetaCyc, so a group may be only a fragment of its pathway.

1. UDP-N-acetylmuramoyl-L-alanyl-D-glutamate:L-lysine gamma-ligase (ADP-forming), EC 6.3.2.7
   ATP + L-Lysine + UDP-N-acetylmuramoyl-L-alanyl-D-glutamate <=> ADP + Phosphate + H+ + UDP-N-acetylmuramoyl-L-alanyl-D-glutamyl-L-lysine  (cytosol)
   Genes: 1423726_._3_._peg_._2727

2. Undecaprenyl-diphosphate phosphohydrolase, EC 3.6.1.27
   H2O + Bactoprenyl diphosphate => Phosphate + 2 H+ + Undecaprenylphosphate  (cytosol)
   Genes: 1423726_._3_._peg_._1373

3. UDPMurAc(oyl-L-Ala-D-gamma-Glu-L-Lys-D-Ala-D-Ala):undecaprenyl-phosphate phospho-N-acetylmuramoyl-pentapeptide-transferase, EC 2.7.8.13
   Undecaprenylphosphate + UDPMurAc(oyl-L-Ala-D-gamma-Glu-L-Lys-D-Ala-D-Ala) <=> UMP + MurAc(oyl-L-Ala-D-gamma-Glu-L-Lys-D-Ala-D-Ala)-diphospho- undecaprenol  (cytosol)
   Genes: 1423726_._3_._peg_._487

4. UDP-N-acetylmuramoyl-L-alanyl-gamma-D-glutamyl-meso-2,6-diaminopimeloyl-D-alanyl-D-alanine:undecaprenyl-phosphate phospho-N-acetylmuramoyl-pentapeptide-transferase, EC 2.7.8.13
   Undecaprenylphosphate + UDP-N-acetylmuramoyl-L-alanyl-D-glutamyl-6-carboxy-L-lysyl-D-alanyl- D-alanine <=> UMP + Undecaprenyl-diphospho-N-acetylmuramoyl-L-alanyl-D-glutamyl-meso-2-6-diaminopimeloyl-D-alanyl-D-alanine  (cytosol)
   Genes: 1423726_._3_._peg_._487

5. UDP-N-acetyl-D-glucosamine:undecaprenyl-diphospho-N-acetylmuramoyl-L-alanyl-gamma-D-glutamyl-meso-2,6-diaminopimeloyl-D-alanyl-D-alanine 4-beta-N-acetylglucosaminlytransferase, EC 2.4.1.227
   UDP-N-acetylglucosamine + Undecaprenyl-diphospho-N-acetylmuramoyl-L-alanyl-D-glutamyl-meso-2-6-diaminopimeloyl-D-alanyl-D-alanine <=> UDP + Undecaprenyl-diphospho-N-acetylmuramoyl--N-acetylglucosamine-L-ala-D-glu-meso-2-6-diaminopimeloyl-D-ala-D-ala  (cytosol)
   Genes: 1423726_._3_._peg_._489

6. UDP-N-acetyl-D-glucosamine:N-acetyl-alpha-D-muramyl(oyl-L-Ala-gamma-D-Glu-L-Lys-D-Ala-D-Ala)-diphosphoundecaprenol 4-beta-N-acetylglucosaminlytransferase, EC 2.4.1.227
   UDP-N-acetylglucosamine + MurAc(oyl-L-Ala-D-gamma-Glu-L-Lys-D-Ala-D-Ala)-diphospho- undecaprenol <=> UDP + Undecaprenyl-diphospho-N-acetylmuramoyl-(N-acetylglucosamine)-L-alanyl-gamma-D-glutamyl-L-lysyl-D-alanyl-D-alanine  (cytosol)
   Genes: 1423726_._3_._peg_._489

7. Undecaprenyl-diphospho-N-acetylmuramoyl-(N-acetylglucosamine)-L-alanyl-gamma-D-glutamyl-L-lysyl-D-alanyl-D-alanine:ammonia ligase (ADP-forming), EC 6.3.5.-
   ATP + NH3 + Undecaprenyl-diphospho-N-acetylmuramoyl-(N-acetylglucosamine)-L-alanyl-gamma-D-glutamyl-L-lysyl-D-alanyl-D-alanine => ADP + Phosphate + H+ + Undecaprenyl-diphospho-N-acetylmuramoyl-(N-acetylglucosamine)-L-alanyl-D-isoglutaminyl-L-lysyl-D-alanyl-D-alanine  (cytosol)
   Genes: 1423726_._3_._peg_._2718

Genes: 1423726_._3_._peg_._489, 1423726_._3_._peg_._487, 1423726_._3_._peg_._2727, 1423726_._3_._peg_._2718, 1423726_._3_._peg_._1373